One subsystem of 1496.6005.PATRIC.KEGGprot.bhi (csbl/cdifficile_diet_interactions), a genome-scale metabolic model of an organism or community that the file does not name: 10 reactions and 6 genes.
The model file names no subsystems; reactions are grouped by the subsystem or pathway that their identifiers have in BiGG, VMH, KEGG or MetaCyc, so a group may be only a fragment of its pathway.
The model names genes by KEGG entries, such as metz:METMT2_0748. These are probably homologs, not this organism's own genes.

reaction | equation | compartment | EC | gene rule | PMID
Pyridoxine:oxygen oxidoreductase (deaminating) | Pyridoxol + O2 → Pyridoxal + H2O2 | cytosol | 1.1.3.12, 1.4.3.5 | metz:METMT2_0748 or vai:BU251_05460 | -
Rxnbwi-11.D | ATP + Pyridoxal ⇌ ADP + Pyridoxal phosphate + H+ | cytosol | 2.7.1.35 | cdf:CD630_13530 | -
Pyridoxamine:oxygen oxidoreductase (deaminating) | PM + H2O + O2 → NH3 + H2O2 + Pyridoxal | cytosol | 1.4.3.5 | metz:METMT2_0748 or vai:BU251_05460 | -
2.7.1.35 (Plastidal) | ATP + Pyridoxol ⇌ ADP + H+ + Pyridoxine phosphate | cytosol | 2.7.1.-, 2.7.1.35 | cdf:CD630_13530 | -
1.4.3.5 (Plastidal) | Pyridoxine phosphate + O2 → Pyridoxal phosphate + H2O2 | cytosol | 1.4.3.5 | metz:METMT2_0748 or vai:BU251_05460 | -
2.7.1.35 (Plastidal) | ATP + PM ⇌ ADP + H+ + Pyridoxamine phosphate | cytosol | 2.7.1.35 | cdf:CD630_13530 | -
1.4.3.5 (Plastidal) | Pyridoxamine phosphate + H2O + O2 → NH3 + Pyridoxal phosphate + H2O2 | cytosol | 1.4.3.5 | metz:METMT2_0748 or vai:BU251_05460 | -
NAD-dependent threonine 4-phosphate dehydrogenase | 4-(Phosphonooxy)-threonine + NAD ⇌ 2-Amino-3-oxo-4-phosphonooxybutyrate + NADH + H+ | cytosol | 1.1.1.262 | rhj:HZY79_12550 | -
rxn05116 | H+ + 2-Amino-3-oxo-4-phosphonooxybutyrate → 3-Amino-2-oxopropyl phosphate + CO2 | cytosol | - | rhj:HZY79_12550 | -
O-Phospho-4-hydroxy-L-threonine phospho-lyase (adding water) | H2O + 4-(Phosphonooxy)-threonine → 4-Hydroxy-L-threonine + Phosphate | cytosol | 4.2.3.1 | bcg:BCG9842_B3356 or cdc:CD196_1982 | -

Subsystem: Vitamin B6 metabolism